Cardiolipin Biosynthesis CL(20:2(11Z,14Z)/20:3(11Z,14Z,17Z)/20:2(11Z,14Z)/18:4(6Z,9Z,12Z,15Z)) (SMP0248508)

Organism: Homo sapiens
Category: Metabolite Pathway / Metabolic

Summary
Cardiolipin (CL) is an important component of the inner mitochondrial membrane where it constitutes about 20% of the total lipid composition. It is essential for the optimal function of numerous enzymes that are involved in mitochondrial energy metabolism (Wikipedia). Cardiolipin biosynthesis occurs mainly in the mitochondria, but there also exists an alternative synthesis route for CDP-diacylglycerol that takes place in the endoplasmic reticulum. This second route may supplement this pathway. All membrane-localized enzymes are coloured dark green in the image. First, dihydroxyacetone phosphate (or glycerone phosphate) from glycolysis is used by the cytosolic enzyme glycerol-3-phosphate dehydrogenase [NAD(+)] to synthesize sn-glycerol 3-phosphate. Second, the mitochondrial outer membrane enzyme glycerol-3-phosphate acyltransferase esterifies an acyl-group to the sn-1 position of sn-glycerol 3-phosphate to form 1-acyl-sn-glycerol 3-phosphate (lysophosphatidic acid or LPA). Third, the enzyme 1-acyl-sn-glycerol-3-phosphate acyltransferase converts LPA into phosphatidic acid (PA or 1,2-diacyl-sn-glycerol 3-phosphate) by esterifying an acyl-group to the sn-2 position of the glycerol backbone. PA is then transferred to the inner mitochondrial membrane to continue cardiolipin synthesis. Fourth, magnesium-dependent phosphatidate cytidylyltransferase catalyzes the conversion of PA into CDP-diacylglycerol. Fifth, CDP-diacylglycerol--glycerol-3-phosphate 3-phosphatidyltransferase synthesizes phosphatidylglycerophosphate (PGP). Sixth, phosphatidylglycerophosphatase and protein-tyrosine phosphatase dephosphorylates PGP to form phosphatidylglycerol (PG). Last, cardiolipin synthase catalyzes the synthesis of cardiolipin by transferring a phosphatidyl group from a second CDP-diacylglycerol to PG. It requires a divalent metal cation cofactor.

Reactions among these elements
1. Dihydroxyacetone phosphate + NADH => Glycerol 3-phosphate + NAD; catalyst: Glycerol-3-phosphate dehydrogenase [NAD(+)], cytoplasmic (GPD1)
2. Eicosadienoyl-CoA + Glycerol 3-phosphate => Coenzyme A + LysoPA(20:2(11Z,14Z)/0:0); catalyst: Glycerol-3-phosphate acyltransferase (GPAM)

Proteins
Glycerol-3-phosphate dehydrogenase [NAD(+)], cytoplasmic (GPD1, P21695); 1-Acyl-sn-glycerol-3-phosphate acyltransferase epsilon (AGPAT5, Q9NUQ2); Phosphatidate cytidylyltransferase 2 (CDS2, O95674); CDP-diacylglycerol--glycerol-3-phosphate 3-phosphatidyltransferase, mitochondrial (PGS1, Q32NB8); Phosphatidylglycerophosphatase and protein-tyrosine phosphatase 1 (PTPMT1, Q8WUK0); Cardiolipin synthase (CRLS1, Q9UJA2); Glycerol-3-phosphate acyltransferase

Genes in the diagram
GPAM

Metabolites
Coenzyme A; Cytidine monophosphate; Cytidine triphosphate; Dihydroxyacetone phosphate; Eicosadienoyl-CoA; Eicosatrienoyl-CoA; Glycerol 3-phosphate; Hydrogen Ion; LysoPA(20:2(11Z,14Z)/0:0); NAD; NADH; PG(16:0/16:0); Phosphate; Pyrophosphate; Water

References
PMID 16678169, PMID 21173190, PMID 22409430, PMID 18238778, PMID 24549054, PMID 7772607, PMID 14702039, PMID 17974005